Pathway: Lipopolysaccharide biosynthesis - Salmonella enterica subsp. enterica serovar Paratyphi B
KEGG pathway spq00540
Organism: Salmonella enterica subsp. enterica serovar Paratyphi B (Prokaryotes > Bacteria > Enterobacteria > Salmonella)
Genes are placed on KEGG's reference pathway by orthology. The organism may not use every step.
Class: Metabolism > Glycan biosynthesis and metabolism

## KDO2-lipid A biosynthesis, Raetz pathway, LpxL-LpxM type (module M00060, complete in this genome)
Step 1: UDP-N-acetyl-alpha-D-glucosamine => UDP-3-O-(3-hydroxytetradecanoyl)-N-acetylglucosamine. (3R)-3-Hydroxytetradecanoyl-[acyl-carrier protein] + UDP-N-acetyl-alpha-D-glucosamine <=> Acyl-carrier protein + UDP-3-O-(3-hydroxytetradecanoyl)-N-acetylglucosamine (R04567, EC 2.3.1.129). Catalysed by UDP-N-acetylglucosamine acyltransferase: SPAB_00292.
Step 2: UDP-3-O-(3-hydroxytetradecanoyl)-N-acetylglucosamine => UDP-3-O-(3-hydroxytetradecanoyl)-D-glucosamine. UDP-3-O-(3-hydroxytetradecanoyl)-N-acetylglucosamine + H2O <=> UDP-3-O-(3-hydroxytetradecanoyl)-D-glucosamine + Acetate (R04587, EC 3.5.1.108). Catalysed by UDP-3-O-[3-hydroxymyristoyl] N-acetylglucosamine deacetylase: SPAB_00168.
Step 3: UDP-3-O-(3-hydroxytetradecanoyl)-D-glucosamine => UDP-2,3-bis(3-hydroxytetradecanoyl)glucosamine. UDP-3-O-(3-hydroxytetradecanoyl)-D-glucosamine + (3R)-3-Hydroxytetradecanoyl-[acyl-carrier protein] <=> UDP-2,3-bis(3-hydroxytetradecanoyl)glucosamine + Acyl-carrier protein (R04550, EC 2.3.1.191). Catalysed by UDP-3-O-[3-hydroxymyristoyl] glucosamine N-acyltransferase: SPAB_00289.
Step 4: UDP-2,3-bis(3-hydroxytetradecanoyl)glucosamine => Lipid X. UDP-2,3-bis(3-hydroxytetradecanoyl)glucosamine + H2O <=> UMP + Lipid X (R04549, EC 3.6.1.54). Catalysed by UDP-2,3-diacylglucosamine hydrolase: SPAB_03029.
Step 5: UDP-2,3-bis(3-hydroxytetradecanoyl)glucosamine + Lipid X => Lipid A disaccharide. UDP-2,3-bis(3-hydroxytetradecanoyl)glucosamine + Lipid X <=> UDP + Lipid A disaccharide (R04606, EC 2.4.1.182). Catalysed by lipid-A-disaccharide synthase: SPAB_00293.
Step 6: Lipid A disaccharide => 2,3,2'3'-Tetrakis(3-hydroxytetradecanoyl)-D-glucosaminyl-1,6-beta-D-glucosamine 1,4'-bisphosphate. ATP + Lipid A disaccharide <=> ADP + 2,3,2'3'-Tetrakis(3-hydroxytetradecanoyl)-D-glucosaminyl-1,6-beta-D-glucosamine 1,4'-bisphosphate (R04657, EC 2.7.1.130). Catalysed by tetraacyldisaccharide 4'-kinase: SPAB_02529.
Step 7: 2,3,2'3'-Tetrakis(3-hydroxytetradecanoyl)-D-glucosaminyl-1,6-beta-D-glucosamine 1,4'-bisphosphate => 3-Deoxy-D-manno-octulosonyl-lipid IV(A). 2,3,2'3'-Tetrakis(3-hydroxytetradecanoyl)-D-glucosaminyl-1,6-beta-D-glucosamine 1,4'-bisphosphate + CMP-3-deoxy-D-manno-octulosonate <=> 3-Deoxy-D-manno-octulosonyl-lipid IV(A) + CMP (R04658, EC 2.4.99.12). Catalysed by 3-deoxy-D-manno-octulosonic-acid transferase: SPAB_04623.
Step 8: 3-Deoxy-D-manno-octulosonyl-lipid IV(A) => KDO2-lipid IVA. 3-Deoxy-D-manno-octulosonyl-lipid IV(A) + CMP-3-deoxy-D-manno-octulosonate <=> KDO2-lipid IVA + CMP (R05074, EC 2.4.99.13). Catalysed by 3-deoxy-D-manno-octulosonic-acid transferase: SPAB_04623.
Step 9: KDO2-lipid IVA => Lauroyl-KDO2-lipid IV(A). Dodecanoyl-[acyl-carrier protein] + KDO2-lipid IVA <=> Lauroyl-KDO2-lipid IV(A) + Acyl-carrier protein (R05146, EC 2.3.1.241). Catalysed by Kdo2-lipid IVA lauroyltransferase/acyltransferase: SPAB_02376.
Step 10: Lauroyl-KDO2-lipid IV(A) => KDO2-lipid A. Tetradecanoyl-[acp] + Lauroyl-KDO2-lipid IV(A) <=> KDO2-lipid A + Acyl-carrier protein (R05075, EC 2.3.1.243). Catalysed by lauroyl-Kdo2-lipid IVA myristoyltransferase: SPAB_01277.

## Further reactions
* 1-Dephospho-KDO2-lipid A => 1-PEtN-KDO2-lipid A. Phosphatidylethanolamine + 1-Dephospho-KDO2-lipid A <=> Diacylglycerol + 1-PEtN-KDO2-lipid A (R12202, EC 2.7.8.43). Catalysed by lipid A ethanolaminephosphotransferase: SPAB_05293.
* 4'-Dephosphorylated 1-PEtN-KDO-lipid A => H. pylori KDO-lipid A. 4'-Dephosphorylated 1-PEtN-KDO-lipid A + H2O <=> H. pylori KDO-lipid A + (R)-3-(Tetradecanoyloxy)hexadecanoic acid (R12204, EC 3.1.1.-). Catalysed by lipid A 3-O-deacylase: SPAB_02012.
* Undecaprenyl phosphate alpha-L-Ara4N + 2,3,2'3'-Tetrakis(3-hydroxytetradecanoyl)-D-glucosaminyl-1,6-beta-D-glucosamine 1,4'-bisphosphate => Lipid IIA. Undecaprenyl phosphate alpha-L-Ara4N + 2,3,2'3'-Tetrakis(3-hydroxytetradecanoyl)-D-glucosaminyl-1,6-beta-D-glucosamine 1,4'-bisphosphate <=> Lipid IIA + di-trans,poly-cis-Undecaprenyl phosphate (R09773, EC 2.4.2.43). Catalysed by 4-amino-4-deoxy-L-arabinose transferase: SPAB_00680.
* Lipid IIA => Lipid IIB. Palmitoylphosphatidylcholine + Lipid IIA <=> 2-Acyl-sn-glycero-3-phosphocholine + Lipid IIB (R12206, EC 2.3.1.251). Catalysed by lipid IVA palmitoyltransferase: SPAB_02929.
* 2,3,2'3'-Tetrakis(3-hydroxytetradecanoyl)-D-glucosaminyl-1,6-beta-D-glucosamine 1,4'-bisphosphate => Lipid IVB. Palmitoylphosphatidylcholine + 2,3,2'3'-Tetrakis(3-hydroxytetradecanoyl)-D-glucosaminyl-1,6-beta-D-glucosamine 1,4'-bisphosphate <=> 2-Acyl-sn-glycero-3-phosphocholine + Lipid IVB (R12187, EC 2.3.1.251). Catalysed by lipid IVA palmitoyltransferase: SPAB_02929.
* Lipid IVB => Deacyl-lipid IVB. Lipid IVB + H2O <=> Deacyl-lipid IVB + (R)-3-Hydroxymyristic acid (R12198, EC 3.1.1.-). Catalysed by lipid A 3-O-deacylase: SPAB_00748.
* Undecaprenyl phosphate alpha-L-Ara4N + Lipid IVB => Lipid IIB. Undecaprenyl phosphate alpha-L-Ara4N + Lipid IVB <=> Lipid IIB + di-trans,poly-cis-Undecaprenyl phosphate (R12207, EC 2.4.2.43). Catalysed by 4-amino-4-deoxy-L-arabinose transferase: SPAB_00680.
* 2,3,2'3'-Tetrakis(3-hydroxytetradecanoyl)-D-glucosaminyl-1,6-beta-D-glucosamine 1,4'-bisphosphate => Deacyl-lipid IVA. 2,3,2'3'-Tetrakis(3-hydroxytetradecanoyl)-D-glucosaminyl-1,6-beta-D-glucosamine 1,4'-bisphosphate + H2O <=> Deacyl-lipid IVA + (R)-3-Hydroxymyristic acid (R12199, EC 3.1.1.-). Catalysed by lipid A 3-O-deacylase: SPAB_00748.
* Deacyl-lipid IVA => Deacyl-lipid IVB. Palmitoylphosphatidylcholine + Deacyl-lipid IVA <=> 2-Acyl-sn-glycero-3-phosphocholine + Deacyl-lipid IVB (R12200, EC 2.3.1.251). Catalysed by lipid IVA palmitoyltransferase: SPAB_02929.
* KDO2-lipid IVA => (9Z)-Hexadec-9-enoyl-KDO2-lipid IV(A). Hexadecenoyl-[acyl-carrier protein] + KDO2-lipid IVA <=> (9Z)-Hexadec-9-enoyl-KDO2-lipid IV(A) + Acyl-carrier protein (R10906, EC 2.3.1.242). Catalysed by KDO2-lipid IV(A) palmitoleoyltransferase: SPAB_00561.
* (9Z)-Hexadec-9-enoyl-KDO2-lipid IV(A) => Palmitoleoyl-myristoyl-KDO2-lipid A. Tetradecanoyl-[acp] + (9Z)-Hexadec-9-enoyl-KDO2-lipid IV(A) <=> Palmitoleoyl-myristoyl-KDO2-lipid A + Acyl-carrier protein (R12197, EC 2.3.1.243). Catalysed by lauroyl-Kdo2-lipid IVA myristoyltransferase: SPAB_01277.
* Undecaprenyl phosphate alpha-L-Ara4N + KDO2-lipid A => alpha-Kdo-(2->4)-alpha-Kdo-(2->6)-[4-P-L-Ara4N]-lipid A. KDO2-lipid A + Undecaprenyl phosphate alpha-L-Ara4N <=> alpha-Kdo-(2->4)-alpha-Kdo-(2->6)-[4-P-L-Ara4N]-lipid A + di-trans,poly-cis-Undecaprenyl phosphate (R09781, EC 2.4.2.43). Catalysed by 4-amino-4-deoxy-L-arabinose transferase: SPAB_00680.
* KDO2-lipid A => KDO2-lipid A 1-diphosphate. di-trans,poly-cis-Undecaprenyl diphosphate + KDO2-lipid A <=> di-trans,poly-cis-Undecaprenyl phosphate + KDO2-lipid A 1-diphosphate (R11186, EC 2.7.4.29). Catalysed by Kdo2-lipid A phosphotransferase: SPAB_00791.
* KDO2-lipid A => PEtN-KDO2-lipid A. Phosphatidylethanolamine + KDO2-lipid A <=> 1,2-Diacyl-sn-glycerol + PEtN-KDO2-lipid A (R11204, EC 2.7.8.42). Catalysed by KDO II ethanolaminephosphotransferase: SPAB_04518.
* KDO2-lipid A => KDO2-lipid A 1-(2-aminoethyl diphosphate). Phosphatidylethanolamine + KDO2-lipid A <=> Diacylglycerol + KDO2-lipid A 1-(2-aminoethyl diphosphate) (R11555, EC 2.7.8.43). Catalysed by lipid A ethanolaminephosphotransferase: SPAB_05293.
* KDO2-lipid A 1-(2-aminoethyl diphosphate) => KDO2-lipid A 1,4'-bis(2-aminoethyl diphosphate). Phosphatidylethanolamine + KDO2-lipid A 1-(2-aminoethyl diphosphate) <=> Diacylglycerol + KDO2-lipid A 1,4'-bis(2-aminoethyl diphosphate) (R11557, EC 2.7.8.43). Catalysed by lipid A ethanolaminephosphotransferase: SPAB_05293.
* KDO2-lipid A => 3'-O-Deacylated KDO2-lipid A. KDO2-lipid A + H2O <=> 3'-O-Deacylated KDO2-lipid A + (R)-3-(Tetradecanoyloxy)tetradecanoic acid (R12196, EC 3.1.1.-). Catalysed by lipid A 3-O-deacylase: SPAB_02012.
* KDO2-lipid A => (S)-2-Hydroxymyristate-modified lipid A. KDO2-lipid A + 2-Oxoglutarate + Oxygen <=> (S)-2-Hydroxymyristate-modified lipid A + Succinate + CO2 (R12210, EC 1.14.11.-). Catalysed by beta-hydroxylase: SPAB_05285.
* KDO2-lipid A => C16-KDO2-lipid A. Palmitoylphosphatidylcholine + KDO2-lipid A <=> 2-Acyl-sn-glycero-3-phosphocholine + C16-KDO2-lipid A (R12211, EC 2.3.1.251). Catalysed by lipid IVA palmitoyltransferase: SPAB_02929.
* Octadecanoyl-[acyl-carrier protein] + H. pylori KDO2-lipid IVA <=> Stearoyl-KDO2-lipid IVA + Acyl-carrier protein (R12193, EC 2.3.1.-). Catalysed by Kdo2-lipid IVA lauroyltransferase/acyltransferase: SPAB_02376.
* 3-Deoxy-D-manno-octulosonyl-lipid IV(A) + CMP-3-deoxy-D-manno-octulosonate <=> Di[3-deoxy-D-manno-octulosonyl]-lipid IV(A) + CMP (R06285, EC 2.4.99.13). Catalysed by 3-deoxy-D-manno-octulosonic-acid transferase: SPAB_04623.

## Other genes on the map
* SPAB_04609: hypothetical protein [K02841; EC 2.4.99.23]
* SPAB_04608: hypothetical protein [K02843; EC 2.4.99.24]
* SPAB_04618: hypothetical protein [K02848; EC 2.7.1.235]
* SPAB_05102: hypothetical protein [K19353; EC 2.7.8.-]
* SPAB_04620: hypothetical protein [K02849; EC 2.4.99.25]
* SPAB_04604: hypothetical protein [K19354; EC 2.4.1.-]
* SPAB_04613: hypothetical protein [K02850; EC 2.7.1.-]
* SPAB_04612: hypothetical protein [K12981; EC 2.4.99.-]
* SPAB_04619: hypothetical protein [K02844; EC 2.4.1.-]
* SPAB_04616: hypothetical protein [K02840; EC 2.4.1.-]
* SPAB_04611: hypothetical protein [K03280; EC 2.4.1.56]
* SPAB_04615: hypothetical protein [K03278; EC 2.4.1.44]
* SPAB_04614: hypothetical protein [K03279; EC 2.4.1.58]
* SPAB_04610: hypothetical protein [K02847; EC 2.4.99.26]

## Modules complete in this genome
* KDO2-lipid A biosynthesis, Raetz pathway, LpxL-LpxM type (M00060)
